Cardiolipin Biosynthesis CL(15:0/a-21:0/i-24:0/i-24:0) (SMP0222852)

Organism: Homo sapiens
Category: Metabolite Pathway / Metabolic

Summary:
Cardiolipin (CL) is an important component of the inner mitochondrial membrane where it constitutes about 20% of the total lipid composition. It is essential for the optimal function of numerous enzymes that are involved in mitochondrial energy metabolism (Wikipedia). Cardiolipin biosynthesis occurs mainly in the mitochondria, but there also exists an alternative synthesis route for CDP-diacylglycerol that takes place in the endoplasmic reticulum. This second route may supplement this pathway. All membrane-localized enzymes are coloured dark green in the image. First, dihydroxyacetone phosphate (or glycerone phosphate) from glycolysis is used by the cytosolic enzyme glycerol-3-phosphate dehydrogenase [NAD(+)] to synthesize sn-glycerol 3-phosphate. Second, the mitochondrial outer membrane enzyme glycerol-3-phosphate acyltransferase esterifies an acyl-group to the sn-1 position of sn-glycerol 3-phosphate to form 1-acyl-sn-glycerol 3-phosphate (lysophosphatidic acid or LPA). Third, the enzyme 1-acyl-sn-glycerol-3-phosphate acyltransferase converts LPA into phosphatidic acid (PA or 1,2-diacyl-sn-glycerol 3-phosphate) by esterifying an acyl-group to the sn-2 position of the glycerol backbone. PA is then transferred to the inner mitochondrial membrane to continue cardiolipin synthesis. Fourth, magnesium-dependent phosphatidate cytidylyltransferase catalyzes the conversion of PA into CDP-diacylglycerol. Fifth, CDP-diacylglycerol--glycerol-3-phosphate 3-phosphatidyltransferase synthesizes phosphatidylglycerophosphate (PGP). Sixth, phosphatidylglycerophosphatase and protein-tyrosine phosphatase dephosphorylates PGP to form phosphatidylglycerol (PG). Last, cardiolipin synthase catalyzes the synthesis of cardiolipin by transferring a phosphatidyl group from a second CDP-diacylglycerol to PG. It requires a divalent metal cation cofactor.

Proteins:
Glycerol-3-phosphate dehydrogenase [NAD(+)], cytoplasmic (GPD1, P21695); 1-Acyl-sn-glycerol-3-phosphate acyltransferase epsilon (AGPAT5, Q9NUQ2); Phosphatidate cytidylyltransferase 2 (CDS2, O95674); CDP-diacylglycerol--glycerol-3-phosphate 3-phosphatidyltransferase, mitochondrial (PGS1, Q32NB8); Phosphatidylglycerophosphatase and protein-tyrosine phosphatase 1 (PTPMT1, Q8WUK0); Cardiolipin synthase (CRLS1, Q9UJA2); Glycerol-3-phosphate acyltransferase

Genes in the diagram:
GPAM

Metabolites:
CDP-DG(15:0/15:0); Coenzyme A; Cytidine monophosphate; Cytidine triphosphate; Dihydroxyacetone phosphate; Glycerol 3-phosphate; Hydrogen Ion; LysoPA(15:0/0:0); NAD; NADH; Oleoyl-CoA; PA(15:0/15:0); PG(16:0/16:0); PGP(15:0/15:0); Phosphate; Pyrophosphate; Tetradecanoyl-CoA ; Water

Reactions among these elements:
1. Dihydroxyacetone phosphate + NADH => Glycerol 3-phosphate + NAD; catalyst: Glycerol-3-phosphate dehydrogenase [NAD(+)], cytoplasmic (GPD1)
2. CDP-DG(15:0/15:0) + Glycerol 3-phosphate => PGP(15:0/15:0) + Cytidine monophosphate; catalyst: CDP-diacylglycerol--glycerol-3-phosphate 3-phosphatidyltransferase, mitochondrial

References:
PMID 16678169, PMID 21173190, PMID 22409430, PMID 16460752, PMID 24549054, PMID 7772607, PMID 14702039, PMID 17974005